glycerol-3-phosphate to cytochrome bo oxidase electron transfer in Stanieria cyanosphaera
Subsystem of Stanieria-Cyanosphaera (paromita98/RECONSTRUCTION-OF-GENOME-SCALE-METABOLIC-MODEL), a genome-scale metabolic model of Stanieria cyanosphaera. It holds 7 reactions.

1. glycerol-3-phosphate dehydrogenase (menaquinone 7) (rxn05739_c0), EC 1.1.5.3
   Glycerol-3-phosphate + Menaquinone 7 => Glycerone-phosphate + mql7  (cytosol)

2. sn-glycerol 3-phosphate:ubiquinone-8 oxidoreductase (rxn08556_c0), EC 1.1.5.3
   Glycerol-3-phosphate + Ubiquinone-8 => Glycerone-phosphate + Ubiquinol-8  (cytosol)

3. glycerol-3-phosphate dehydrogenase (menaquinone-8) (rxn08557_c0), EC 1.1.5.3
   Glycerol-3-phosphate + Menaquinone 8 => Glycerone-phosphate + Menaquinol 8  (cytosol)

4. anaerobic glycerol-3-phosphate dehydrogenase (rxn08558_c0), EC 1.1.5.3
   Glycerol-3-phosphate + 2-Demethylmenaquinone 8 => Glycerone-phosphate + 2-Demethylmenaquinol 8  (cytosol)

5. glycerol-3-phosphate dehydrogenase (methylmenaquinone 7) (rxn13709_c0), EC 1.1.5.3
   Glycerol-3-phosphate + methylmenaquinone 7 => Glycerone-phosphate + methymenaquinol 7  (cytosol)

6. sn-glycerol 3-phosphate:ubiquinone oxidoreductase (rxn14017_c0), EC 1.1.5.3
   Glycerol-3-phosphate + Q => Glycerone-phosphate + QH2  (cytosol)

7. sn-glycerol 3-phosphate:quinone oxidoreductase (rxn14229_c0), EC 1.1.5.3
   Glycerol-3-phosphate + Chinone => Glycerone-phosphate + Quinol  (cytosol)